A KEGG organism pathway
Organism: Propioniciclava soli (Prokaryotes > Bacteria > Actinomycetota > Propioniciclava)
Projected from a reference pathway through KEGG orthologs, so not all of it need apply to this organism.
Only part of this genome's gene assignments is listed here.

Reaction sequence 1 (genes listed for only part of it):
(1) L-Glutamate => N-Acetyl-L-glutamate. Acetyl-CoA + L-Glutamate <=> CoA + N-Acetyl-L-glutamate (R00259, EC 2.3.1.1). Catalysed by glutamate N-acetyltransferase / amino-acid N-acetyltransferase: argJ (PCC79_06245).
(2) N-Acetyl-L-glutamate => N-Acetyl-L-glutamate 5-phosphate. ATP + N-Acetyl-L-glutamate <=> ADP + N-Acetyl-L-glutamate 5-phosphate (R02649, EC 2.7.2.8). Catalysed by acetylglutamate kinase: argB (PCC79_06250).
(3) N-Acetyl-L-glutamate 5-phosphate => N-Acetyl-L-glutamate 5-semialdehyde. N-Acetyl-L-glutamate 5-semialdehyde + Orthophosphate + NADP+ <=> N-Acetyl-L-glutamate 5-phosphate + NADPH + H+ (R03443, EC 1.2.1.38). Catalysed by N-acetyl-gamma-glutamyl-phosphate reductase: argC (PCC79_06240).
(4) N-Acetyl-L-glutamate 5-semialdehyde => N-Acetylornithine. Reaction R02283.
(5) N-Acetylornithine => L-Ornithine. N-Acetylornithine + H2O <=> Acetate + L-Ornithine (R00669, EC 3.5.1.16). Catalysed by acetylornithine deacetylase: argE (PCC79_12420). Alternatively: N-Acetylornithine + L-Glutamate <=> L-Ornithine + N-Acetyl-L-glutamate (R02282, EC 2.3.1.35). Catalysed by glutamate N-acetyltransferase / amino-acid N-acetyltransferase: argJ.

Reaction sequence 2 (genes listed for only part of it):
(1) Oxaloacetate + Acetyl-CoA => Citrate. Reaction R00351.
(2) Citrate => Isocitrate. Citrate <=> cis-Aconitate + H2O (R01325, EC 4.2.1.3). Catalysed by aconitate hydratase A / 2-methylisocitrate dehydratase: acnA (PCC79_07735). Then: Isocitrate <=> cis-Aconitate + H2O (R01900, EC 4.2.1.3). Catalysed by aconitate hydratase A / 2-methylisocitrate dehydratase: acnA. Alternatively: Citrate <=> Isocitrate (R01324, EC 4.2.1.3). Catalysed by aconitate hydratase A / 2-methylisocitrate dehydratase: acnA.
(3) Isocitrate => 2-Oxoglutarate. Reaction R01899 then R00268 or R00267 or R00709.

Reaction sequence 3 (genes listed for only part of it):
(1) 3-Methyl-2-oxobutanoic acid + Acetyl-CoA => alpha-Isopropylmalate. alpha-Isopropylmalate + CoA <=> Acetyl-CoA + 3-Methyl-2-oxobutanoic acid + H2O (R01213, EC 2.3.3.13). Catalysed by 2-isopropylmalate synthase: leuA (PCC79_06590), cimA (PCC79_07220).
(2) alpha-Isopropylmalate => (2R,3S)-3-Isopropylmalate. alpha-Isopropylmalate <=> 2-Isopropylmaleate + H2O (R03968, EC 4.2.1.33). Catalysed by 3-isopropylmalate/(R)-2-methylmalate dehydratase large subunit: leuC (PCC79_07275); 3-isopropylmalate/(R)-2-methylmalate dehydratase small subunit: leuD (PCC79_07280). Then: (2R,3S)-3-Isopropylmalate <=> 2-Isopropylmaleate + H2O (R04001, EC 4.2.1.33). Catalysed by 3-isopropylmalate/(R)-2-methylmalate dehydratase large subunit: leuC; 3-isopropylmalate/(R)-2-methylmalate dehydratase small subunit: leuD.
(3) (2R,3S)-3-Isopropylmalate => 4-Methyl-2-oxopentanoate. Reaction R04426 then R01652.

Reaction sequence 4 (genes listed for only part of it):
(1) Pyruvate + Thiamin diphosphate => 2-(alpha-Hydroxyethyl)thiamine diphosphate. Pyruvate + Thiamin diphosphate <=> 2-(alpha-Hydroxyethyl)thiamine diphosphate + CO2 (R00014, EC 1.2.4.1, 2.2.1.6). Catalysed by pyruvate dehydrogenase E1 component: aceE (PCC79_06390); acetolactate synthase I/III small subunit: ilvN (PCC79_07170).
(2) 2-(alpha-Hydroxyethyl)thiamine diphosphate + Enzyme N6-(lipoyl)lysine <=> [Dihydrolipoyllysine-residue acetyltransferase] S-acetyldihydrolipoyllysine + Thiamin diphosphate (R03270, EC 1.2.4.1). Catalysed by pyruvate dehydrogenase E1 component: aceE.
(3) [Dihydrolipoyllysine-residue acetyltransferase] S-acetyldihydrolipoyllysine => Acetyl-CoA + Enzyme N6-(dihydrolipoyl)lysine. Reaction R02569.
Alternative to steps 1-3: Pyruvate => Acetyl-CoA. Pyruvate + CoA + NAD+ <=> Acetyl-CoA + CO2 + NADH + H+ (R00209, EC 1.2.1.104). Catalysed by pyruvate dehydrogenase E1 component: aceE; dihydrolipoyl dehydrogenase: lpdA (PCC79_01085), lpdA (PCC79_08355). Alternatively: 2 Reduced ferredoxin + Acetyl-CoA + CO2 + 2 H+ <=> 2 Oxidized ferredoxin + Pyruvate + CoA (R01196, EC 1.2.7.1, 1.2.7.11). Catalysed by 2-oxoglutarate/2-oxoacid ferredoxin oxidoreductase subunit beta: PCC79_04345; pyruvate-ferredoxin/flavodoxin oxidoreductase: nifJ (PCC79_14720). Alternatively: Pyruvate + CoA + Oxidized flavodoxin <=> Acetyl-CoA + CO2 + Reduced flavodoxin (R10866, EC 1.2.8.1). Catalysed by pyruvate-ferredoxin/flavodoxin oxidoreductase: nifJ.
(4) Enzyme N6-(dihydrolipoyl)lysine => Enzyme N6-(lipoyl)lysine. Enzyme N6-(dihydrolipoyl)lysine + NAD+ <=> Enzyme N6-(lipoyl)lysine + NADH + H+ (R07618, EC 1.8.1.4). Catalysed by dihydrolipoyl dehydrogenase: lpdA.

Reaction sequence 5 (genes listed for only part of it):
(1) Pyruvate => (S)-2-Acetolactate. (S)-2-Acetolactate + CO2 <=> 2 Pyruvate (R00226, EC 2.2.1.6). Catalysed by acetolactate synthase I/III small subunit: ilvN.
(2) (S)-2-Acetolactate <=> 3-Hydroxy-3-methyl-2-oxobutanoic acid (R05071, EC 1.1.1.86). Catalysed by ketol-acid reductoisomerase: ilvC (PCC79_07175).
(3) 3-Hydroxy-3-methyl-2-oxobutanoic acid => (R)-2,3-Dihydroxy-3-methylbutanoate. (R)-2,3-Dihydroxy-3-methylbutanoate + NADP+ <=> 3-Hydroxy-3-methyl-2-oxobutanoic acid + NADPH + H+ (R04440, EC 1.1.1.86). Catalysed by ketol-acid reductoisomerase: ilvC.
Alternative to steps 2-3: (S)-2-Acetolactate => (R)-2,3-Dihydroxy-3-methylbutanoate. (R)-2,3-Dihydroxy-3-methylbutanoate + NADP+ <=> (S)-2-Acetolactate + NADPH + H+ (R04439, EC 1.1.1.86). Catalysed by ketol-acid reductoisomerase: ilvC.
(4) (R)-2,3-Dihydroxy-3-methylbutanoate => 3-Methyl-2-oxobutanoic acid. (R)-2,3-Dihydroxy-3-methylbutanoate <=> 3-Methyl-2-oxobutanoic acid + H2O (R04441, EC 4.2.1.9). Catalysed by dihydroxy-acid dehydratase: ilvD (PCC79_00445).
(5) 3-Methyl-2-oxobutanoic acid <=> L-Valine. Reaction R01214.
(6) New starting compound: 2-Oxobutanoate => (S)-2-Aceto-2-hydroxybutanoate. Pyruvate + 2-Oxobutanoate <=> (S)-2-Aceto-2-hydroxybutanoate + CO2 (R08648, EC 2.2.1.6). Catalysed by acetolactate synthase I/III small subunit: ilvN.
(7) (S)-2-Aceto-2-hydroxybutanoate <=> (R)-3-Hydroxy-3-methyl-2-oxopentanoate (R05069, EC 1.1.1.86). Catalysed by ketol-acid reductoisomerase: ilvC.
(8) (R)-3-Hydroxy-3-methyl-2-oxopentanoate => (R)-2,3-Dihydroxy-3-methylpentanoate. (R)-2,3-Dihydroxy-3-methylpentanoate + NADP+ <=> (R)-3-Hydroxy-3-methyl-2-oxopentanoate + NADPH + H+ (R05068, EC 1.1.1.86). Catalysed by ketol-acid reductoisomerase: ilvC.
(9) (R)-2,3-Dihydroxy-3-methylpentanoate => (S)-3-Methyl-2-oxopentanoic acid. (R)-2,3-Dihydroxy-3-methylpentanoate <=> (S)-3-Methyl-2-oxopentanoic acid + H2O (R05070, EC 4.2.1.9). Catalysed by dihydroxy-acid dehydratase: ilvD.
(10) (S)-3-Methyl-2-oxopentanoic acid <=> L-Isoleucine. Reaction R02199.

Further reactions:
(R)-2-Methylmalate => 2-Methylmaleate. (R)-2-Methylmalate <=> 2-Methylmaleate + H2O (R03896, EC 4.2.1.35). Catalysed by 3-isopropylmalate/(R)-2-methylmalate dehydratase large subunit: leuC; 3-isopropylmalate/(R)-2-methylmalate dehydratase small subunit: leuD.
2-Methylmaleate => D-erythro-3-Methylmalate. 2-Methylmaleate + H2O <=> D-erythro-3-Methylmalate (R03898, EC 4.2.1.35). Catalysed by 3-isopropylmalate/(R)-2-methylmalate dehydratase large subunit: leuC; 3-isopropylmalate/(R)-2-methylmalate dehydratase small subunit: leuD.
2-Oxoglutarate => Succinyl-CoA. 2 Reduced ferredoxin + Succinyl-CoA + CO2 + 2 H+ <=> 2 Oxidized ferredoxin + 2-Oxoglutarate + CoA (R01197, EC 1.2.7.11, 1.2.7.3). Catalysed by 2-oxoglutarate/2-oxoacid ferredoxin oxidoreductase subunit beta: PCC79_04345.
2-Oxoglutarate => Succinyl-CoA. 2-Oxoglutarate + CoA + NAD+ <=> Succinyl-CoA + CO2 + NADH + H+ (R08549, EC 1.2.1.105). Catalysed by dihydrolipoyl dehydrogenase: lpdA; multifunctional 2-oxoglutarate metabolism enzyme: PCC79_09645.
2-Oxoadipate => Glutaryl-CoA. 2-Oxoadipate + CoA + NAD+ <=> Glutaryl-CoA + CO2 + NADH + H+ (R01933, EC 1.2.1.-). Catalysed by dihydrolipoyl dehydrogenase: lpdA.
3-Methyl-2-oxobutanoic acid => 2-Methylpropanoyl-CoA. 3-Methyl-2-oxobutanoic acid + CoA + NAD+ <=> 2-Methylpropanoyl-CoA + CO2 + NADH + H+ (R01210, EC 1.2.1.25). Catalysed by 2-oxoisovalerate dehydrogenase E1 component subunit alpha: pdhA (PCC79_15535); dihydrolipoyl dehydrogenase: lpdA.
(S)-3-Methyl-2-oxopentanoic acid => (S)-2-Methylbutanoyl-CoA. (S)-3-Methyl-2-oxopentanoic acid + CoA + NAD+ <=> (S)-2-Methylbutanoyl-CoA + CO2 + NADH + H+ (R03171, EC 1.2.1.25). Catalysed by 2-oxoisovalerate dehydrogenase E1 component subunit alpha: pdhA; dihydrolipoyl dehydrogenase: lpdA.
alpha-Isopropylmalate => (2R,3S)-3-Isopropylmalate. (2R,3S)-3-Isopropylmalate <=> alpha-Isopropylmalate (R10170, EC 4.2.1.33). Catalysed by 3-isopropylmalate/(R)-2-methylmalate dehydratase large subunit: leuC; 3-isopropylmalate/(R)-2-methylmalate dehydratase small subunit: leuD.
4-Methyl-2-oxopentanoate => 3-Methylbutanoyl-CoA. 4-Methyl-2-oxopentanoate + CoA + NAD+ <=> 3-Methylbutanoyl-CoA + CO2 + NADH + H+ (R01651, EC 1.2.1.25). Catalysed by 2-oxoisovalerate dehydrogenase E1 component subunit alpha: pdhA; dihydrolipoyl dehydrogenase: lpdA.
2-(2'-Methylthio)ethylmalic acid <=> 3-(2'-Methylthio)ethylmalic acid (R08620, EC 4.2.1.170). Catalysed by 3-isopropylmalate/(R)-2-methylmalate dehydratase large subunit: leuC.
2-(3'-Methylthio)propylmalic acid <=> 3-(3'-Methylthio)propylmalic acid (R08624, EC 4.2.1.170). Catalysed by 3-isopropylmalate/(R)-2-methylmalate dehydratase large subunit: leuC.
2-(4'-Methylthio)butylmalic acid <=> 3-(4'-Methylthio)butylmalic acid (R08628, EC 4.2.1.170). Catalysed by 3-isopropylmalate/(R)-2-methylmalate dehydratase large subunit: leuC.
2-(5'-Methylthio)pentylmalic acid <=> 3-(5'-Methylthio)pentylmalic acid (R08634, EC 4.2.1.170). Catalysed by 3-isopropylmalate/(R)-2-methylmalate dehydratase large subunit: leuC.
2-(6'-Methylthio)hexylmalic acid <=> 3-(6'-Methylthio)hexylmalic acid (R08641, EC 4.2.1.170). Catalysed by 3-isopropylmalate/(R)-2-methylmalate dehydratase large subunit: leuC.
2-(7'-Methylthio)heptylmalic acid <=> 3-(7'-Methylthio)heptylmalic acid (R08645, EC 4.2.1.170). Catalysed by 3-isopropylmalate/(R)-2-methylmalate dehydratase large subunit: leuC.

This pathway is 2-Oxocarboxylic acid metabolism - Propioniciclava soli.
KEGG pathway psoi01210
Class: Pathway map

Modules complete in this genome:
Ornithine biosynthesis, glutamate => ornithine (M00028)
Citrate cycle, first carbon oxidation, oxaloacetate => 2-oxoglutarate (M00010)
Citrate cycle, second carbon oxidation, 2-oxoglutarate => oxaloacetate (M00011)
Leucine biosynthesis, 2-oxoisovalerate => 2-oxoisocaproate (M00432)
Pyruvate oxidation, pyruvate => acetyl-CoA (M00307)
